AGORA2 Escherichia coli 2866750: Vitamin B6 metabolism
Organism: Escherichia coli 2866750
15 reactions and 19 genes.

reaction | equation | compartment | EC | gene rule | PMID
Erythrose 4-phosphate dehydrogenase | D-Erythrose 4-phosphate + H2O + NAD+ ⇌ 4-Phospho-D-erythronate + 2 H+ + NADH | cytosol | 1.2.1.72 | 1116030.3.1453.peg | -
Erythronate 4-phosphate (4per) dehydrogenase | 4-Phospho-D-erythronate + NAD+ ⇌ H+ + NADH + 2-Oxo-3-hydroxy-4-phosphobutanoate | cytosol | 1.1.1.290 | 1116030.3.2442_3.peg or 1116030.3.3181_4.peg | -
O-Phospho-4-hydroxy-L-threonine:2-oxoglutarate aminotransferase | L-glutamate + 2-Oxo-3-hydroxy-4-phosphobutanoate ⇌ 2-Oxoglutarate + O-Phospho-4-hydroxy-L-threonine | cytosol | 2.6.1.52 | 1116030.3.919.peg | -
4-Hydroxy-L-threonine synthase | H2O + O-Phospho-4-hydroxy-L-threonine → 4-Hydroxy-L-threonine + phosphate | cytosol | 4.2.3.1 | WP_001708354.1 or EC2866750_RS25190 | -
NAD-dependent threonine 4-phosphate dehydrogenase | NAD+ + O-Phospho-4-hydroxy-L-threonine ⇌ 2-Amino-3-oxo-4-phosphonooxybutyrate + H+ + NADH | cytosol | 1.1.1.262 | 1116030.3.49_6.peg | -
4-hydroxythreonine-4-phosphate dehydrogenase | 2-Amino-3-oxo-4-phosphonooxybutyrate + H+ → 3-Amino-2-oxopropyl phosphate + CO2 | cytosol | 1.1.1.262 | EC2866750_RS00260 | -
pyridoxine 5-phosphate synthase | 3-Amino-2-oxopropyl phosphate + 1-deoxy-D-xylulose 5-phosphate → 2 H2O + H+ + Pyridoxine 5-phosphate + phosphate | cytosol | 2.6.99.2 | 1116030.3.2819.peg | -
Pyridoxine 5-Phosphate Oxidase | O2 + Pyridoxine 5-phosphate → Hydrogen peroxide + Pyridoxal 5-phosphate | cytosol | 1.4.3.5 | 1116030.3.1675.peg | -
Pyridoxal 5-Phosphate Phosphatase | H2O + Pyridoxal 5-phosphate → phosphate + Pyridoxal | cytosol | 3.1.3.74 | 1116030.3.722_16.peg | -
Pyridoxal Kinase | ATP + Pyridoxal → ADP + H+ + Pyridoxal 5-phosphate | cytosol | 2.7.1.35 | 1116030.3.1673_11.peg or 1116030.3.2625_11.peg | -
pyridoxine 5-phosphate oxidase (anaerboic | NAD+ + Pyridoxine 5-phosphate → H+ + NADH + Pyridoxal 5-phosphate | cytosol | 1.4.3.5 | - | -
4-(phosphonooxy)threonine:NAD oxidoreductase | NAD+ + O-Phospho-4-hydroxy-L-threonine ⇌ 3-Amino-2-oxopropyl phosphate + CO2 + NADH | cytosol | - | EC2866750_RS00260 | -
Pyridoxamine Kinase | ATP + Pyridoxamine → ADP + H+ + Pyridoxamine 5-phosphate | cytosol | 2.7.1.35 | (WP_001392131.1 or EC2866750_RS13385 or EC2866750_RS08520) or (WP_001693751.1 or EC2866750_RS25185) | -
Pyridoxamine 5-Phosphate Oxidase | H2O + O2 + Pyridoxamine 5-phosphate → Hydrogen peroxide + Ammonium + Pyridoxal 5-phosphate | cytosol | 1.4.3.5 | EC2866750_RS08530 | -
Pyridoxine Kinase | ATP + Pyridoxine → ADP + H+ + Pyridoxine 5-phosphate | cytosol | 2.7.1.35 | (EC2866750_RS13385 or WP_001392131.1 or EC2866750_RS08520) or (EC2866750_RS25185 or WP_001693751.1) | -